Pathway: Base excision repair - Streptococcus pneumoniae P1031 (serotype 1)
KEGG pathway spp03410
Organism: Streptococcus pneumoniae P1031 (serotype 1) (Prokaryotes > Bacteria > Bacilli > Streptococcus)
Projected from a reference pathway through KEGG orthologs, so not all of it need apply to this organism.
Class: Genetic Information Processing > Replication and repair

Genes
* nth (SPP_1317): endonuclease III [K10773; EC 3.2.2.-, 4.2.99.18]
* ung (SPP_1211): uracil-DNA glycosylase [K03648; EC 3.2.2.27]
* mutY (SPP_1265): A/G-specific adenine glycosylase [K03575; EC 3.2.2.31]
* mutM (SPP_0976): formamidopyrimidine-DNA glycosylase [K10563; EC 3.2.2.23, 4.2.99.18]
* SPP_0237: DNA-3-methyladenine glycosylase 1 [K01246; EC 3.2.2.20]
* xth (SPP_1843): exodeoxyribonuclease III [K01142; EC 3.1.11.2]
* SPP_0095: DNA polymerase I (POL I) [K02335; EC 2.7.7.7]
* recJ (SPP_0626): single-stranded-DNA-specific exonuclease RecJ [K07462; EC 3.1.-.-]
* ligA (SPP_1122): DNA ligase, NAD-dependent [K01972; EC 6.5.1.2]
